SRR9222265.asm1 (Gibbons-Lab/2021_microbiome_course_data): PHAs Metabolism
Organism: an organism or community that the file does not name
73 reactions and 2 genes.
The model file names no subsystems; reactions are grouped by the subsystem or pathway that their identifiers have in BiGG, VMH, KEGG or MetaCyc, so a group may be only a fragment of its pathway.

1. 3 Hydroxyacyl ACPCoA Transacylase (3HAACOAT80)
   (R)-3-Hydroxyoctanoyl-[acyl-carrier protein] + CoA ⇌ Acyl carrier protein + (R)-Hydroxyoctanoyl-CoA  (cytosol)
   MetaNetX MNXR94875

2. 3 hydroxyacyl Coa dehydratase   3R  3 hydroxyoctanoyl CoA (RECOAH3)
   (R)-Hydroxyoctanoyl-CoA ⇌ H2O + Trans-Oct-2-enoyl-CoA  (cytosol)

3. R hydroxy acyl CoA thioesterase  C80 (RHACOAE80)
   (R)-Hydroxyoctanoyl-CoA + H2O → 3 hydroxyoctanoic acid + CoA + H+  (cytosol)

4. R 3 Hydroxyacid Acyl CoA Synthetase  C80 (ACSPHAC80)
   3 hydroxyoctanoic acid + ATP + CoA → (R)-Hydroxyoctanoyl-CoA + AMP + Diphosphate  (cytosol)
   Genes: k141_103_20

5. 3R  3 Hydroxyacyl CoANADP oxidoreductase (RHACOAR80), EC 1.1.1.36
   3-Oxooctanoyl-CoA + H+ + NADPH ⇌ (R)-Hydroxyoctanoyl-CoA + NADP+  (cytosol)
   Genes: k141_193_75
   MetaNetX MNXR104024

6. R 3 Hydroxyacid Acyl CoA Synthetase  C101 (ACSPHAC101)
   3 Hydroxy 4Z decenic acid + ATP + CoA → 3 Hydroxy 4Z decenoyl CoA + AMP + Diphosphate  (cytosol)
   Genes: k141_103_20

7. 3 hydroxyacyl Coa dehydratase   R  3 hydroxy  4Z  decenyl CoA (RECOAH26)
   3 Hydroxy 4Z decenoyl CoA ⇌ 2 trans 4 cis decadienoyl CoA + H2O  (cytosol)

8. 3R  3 Hydroxyacyl CoANADP oxidoreductase (RHACOAR101)
   3 oxo 4Z decenoyl CoA + H+ + NADPH ⇌ 3 Hydroxy 4Z decenoyl CoA + NADP+  (cytosol)
   Genes: k141_193_75

9. R 3 Hydroxyacid Acyl CoA Synthetase  C40 (ACSPHAC40)
   ATP + (R)-3-Hydroxybutanoate + CoA → (R)-3-Hydroxybutyryl-CoA + AMP + Diphosphate  (cytosol)
   Genes: k141_103_20

10. 3R  3 Hydroxyacyl CoANADP oxidoreductase (RHACOAR100), EC 1.1.1.36
   3-Oxodecanoyl-CoA + H+ + NADPH ⇌ (R)-Hydroxydecanoyl-CoA + NADP+  (cytosol)
   Genes: k141_193_75
   MetaNetX MNXR104020

11. R hydroxy acyl CoA thioesterase  C100 (RHACOAE100)
   (R)-Hydroxydecanoyl-CoA + H2O → 3 hydroxydecanoic acid + CoA + H+  (cytosol)

12. R 3 Hydroxyacid Acyl CoA Synthetase  C100 (ACSPHAC100)
   3 hydroxydecanoic acid + ATP + CoA → (R)-Hydroxydecanoyl-CoA + AMP + Diphosphate  (cytosol)
   Genes: k141_103_20

13. R  Hydroxyacyl CoANADP oxidoreductase (RHACOAR120)
   3-Oxododecanoyl-CoA + H+ + NADPH ⇌ (R)-3-Hydroxydodecanoyl-CoA + NADP+  (cytosol)
   Genes: k141_193_75
   Rhea 45848, 45849; MetaNetX MNXR104021

14. R hydroxy acyl CoA thioesterase  C120 (RHACOAE120)
   (R)-3-Hydroxydodecanoyl-CoA + H2O → 3 Hydroxydodecanoic acid + CoA + H+  (cytosol)

15. R 3 Hydroxyacid Acyl CoA Synthetase  C120 (ACSPHAC120)
   3 Hydroxydodecanoic acid + ATP + CoA → (R)-3-Hydroxydodecanoyl-CoA + AMP + Diphosphate  (cytosol)
   Genes: k141_103_20

16. R  Hydroxyacyl CoANADP oxidoreductase (RHACOAR121d5)
   3 oxo 5Z dodedecenyl CoA + H+ + NADPH ⇌ (R)-Hydroxydodecanoyl-5-en-CoA + NADP+  (cytosol)
   Genes: k141_193_75

17. R hydroxy acyl CoA thioesterase  C121 (RHACOAE121)
   (R)-Hydroxydodecanoyl-5-en-CoA + H2O → 3 Hydroxydodecanoic 5 en acid + CoA + H+  (cytosol)

18. R 3 Hydroxyacid Acyl CoA Synthetase  C121 (ACSPHAC121)
   3 Hydroxydodecanoic 5 en acid + ATP + CoA → (R)-Hydroxydodecanoyl-5-en-CoA + AMP + Diphosphate  (cytosol)
   Genes: k141_103_20

19. R  Hydroxyacyl CoANADP oxidoreductase (RHACOAR121d6)
   3 oxo 6Z dodedecenyl CoA + H+ + NADPH ⇌ 3 hydroxy 6Z dodedecenyl CoA + NADP+  (cytosol)
   Genes: k141_193_75

20. R hydroxy acyl CoA thioesterase  C121d6 (RHACOAE121d6)
   3 hydroxy 6Z dodedecenyl CoA + H2O → 3 Hydroxydodecanoic 6 en acid + CoA + H+  (cytosol)

21. R 3 Hydroxyacid Acyl CoA Synthetase  C121d6 (ACSPHAC121d6)
   3 Hydroxydodecanoic 6 en acid + ATP + CoA → 3 hydroxy 6Z dodedecenyl CoA + AMP + Diphosphate  (cytosol)
   Genes: k141_103_20

22. 3R  3 Hydroxyacyl CoANADP oxidoreductase (RHACOAR140), EC 1.1.1.36
   3-Oxotetradecanoyl-CoA + H+ + NADPH ⇌ (R)-3-hydroxytetradecanoyl-coa + NADP+  (cytosol)
   Genes: k141_193_75
   MetaNetX MNXR104022

23. R hydroxy acyl CoA thioesterase  C140 (RHACOAE140)
   (R)-3-hydroxytetradecanoyl-coa + H2O → 3 Hydroxytetradecanoic acid + CoA + H+  (cytosol)

24. R 3 Hydroxyacid Acyl CoA Synthetase  C140 (ACSPHAC140)
   3 Hydroxytetradecanoic acid + ATP + CoA → (R)-3-hydroxytetradecanoyl-coa + AMP + Diphosphate  (cytosol)
   Genes: k141_103_20

25. R  Hydroxyacyl CoANADP oxidoreductase (RHACOAR141d5)
   3 oxo 5Z tetradecenyl CoA + H+ + NADPH ⇌ 3 hydroxy 5Z tetradecenyl CoA + NADP+  (cytosol)
   Genes: k141_193_75

26. R hydroxy acyl CoA thioesterase  C141 (RHACOAE141d5)
   3 hydroxy 5Z tetradecenyl CoA + H2O → 3 hydroxy 5Z tetradecenic acid + CoA + H+  (cytosol)

27. R 3 Hydroxyacid Acyl CoA Synthetase  C141 (ACSPHAC141d5)
   3 hydroxy 5Z tetradecenic acid + ATP + CoA → 3 hydroxy 5Z tetradecenyl CoA + AMP + Diphosphate  (cytosol)
   Genes: k141_103_20

28. R  Hydroxyacyl CoANADP oxidoreductase (RHACOAR141d7)
   3 oxo 7Z tetradecenyl CoA + H+ + NADPH ⇌ (R)-3-hydroxy-cis-myristol-7-eoyl-CoA + NADP+  (cytosol)
   Genes: k141_193_75

29. R hydroxy acyl CoA thioesterase  C141 (RHACOAE141)
   (R)-3-hydroxy-cis-myristol-7-eoyl-CoA + H2O → 3 hydroxy cis myristol 7 en + CoA + H+  (cytosol)

30. R 3 Hydroxyacid Acyl CoA Synthetase  C141 (ACSPHAC141)
   3 hydroxy cis myristol 7 en + ATP + CoA → (R)-3-hydroxy-cis-myristol-7-eoyl-CoA + AMP + Diphosphate  (cytosol)
   Genes: k141_103_20

31. R  Hydroxyacyl CoANADP oxidoreductase (RHACOAR142)
   3 oxo 5Z 8Z tetradec dienyl CoA + H+ + NADPH ⇌ 3 hydroxy 5Z 8Z tetradecedienyl CoA + NADP+  (cytosol)
   Genes: k141_193_75

32. R hydroxy acyl CoA thioesterase  C142 (RHACOAE142)
   3 hydroxy 5Z 8Z tetradecedienyl CoA + H2O → 3 hydroxy 5Z 8Z tetradecedienic acid + CoA + H+  (cytosol)

33. R 3 Hydroxyacid Acyl CoA Synthetase  C142 (ACSPHAC142)
   3 hydroxy 5Z 8Z tetradecedienic acid + ATP + CoA → 3 hydroxy 5Z 8Z tetradecedienyl CoA + AMP + Diphosphate  (cytosol)
   Genes: k141_103_20

34. 3R  3 Hydroxyacyl CoANADP oxidoreductase (RHACOAR60), EC 1.1.1.36
   3-Oxohexanoyl-CoA + H+ + NADPH ⇌ (R)-Hydroxyhexanoyl-CoA + NADP+  (cytosol)
   Genes: k141_193_75
   MetaNetX MNXR104023

35. 3 hydroxyacyl Coa dehydratase   3R  3 hydroxyhexanoyl CoA (RECOAH2)
   (R)-Hydroxyhexanoyl-CoA ⇌ H2O + Trans-Hex-2-enoyl-CoA  (cytosol)

36. R hydroxy acyl CoA thioesterase  C60 (RHACOAE60)
   (R)-Hydroxyhexanoyl-CoA + H2O → 3 hydroxyhexanoic acid + CoA + H+  (cytosol)

37. R 3 Hydroxyacid Acyl CoA Synthetase  C60 (ACSPHAC60)
   3 hydroxyhexanoic acid + ATP + CoA → (R)-Hydroxyhexanoyl-CoA + AMP + Diphosphate  (cytosol)
   Genes: k141_103_20

38. 3R  3 Hydroxyacyl CoANADP oxidoreductase (RHACOAR70)
   3 oxoheptanoyl CoA + H+ + NADPH ⇌ 3 Hydroxyheptanoyl CoA + NADP+  (cytosol)
   Genes: k141_193_75

39. R hydroxy acyl CoA thioesterase  C70 (RHACOAE70)
   3 Hydroxyheptanoyl CoA + H2O → 3 hydroxyheptanoic acid + CoA + H+  (cytosol)

40. R 3 Hydroxyacid Acyl CoA Synthetase  C70 (ACSPHAC70)
   3 hydroxyheptanoic acid + ATP + CoA → 3 Hydroxyheptanoyl CoA + AMP + Diphosphate  (cytosol)
   Genes: k141_103_20

41. 3R  3 Hydroxyacyl CoANADP oxidoreductase (RHACOAR90)
   3 Oxononanoyl CoA + H+ + NADPH ⇌ 3 Hydroxynonanoyl CoA + NADP+  (cytosol)
   Genes: k141_193_75

42. R hydroxy acyl CoA thioesterase  C90 (RHACOAE90)
   3 Hydroxynonanoyl CoA + H2O → 3 hydroxynonanoic acid + CoA + H+  (cytosol)

43. R 3 Hydroxyacid Acyl CoA Synthetase  C90 (ACSPHAC90)
   3 hydroxynonanoic acid + ATP + CoA → 3 Hydroxynonanoyl CoA + AMP + Diphosphate  (cytosol)
   Genes: k141_103_20

44. R  Hydroxyacyl CoANADP oxidoreductase (RHACOARP100)
   3 Oxophenyldecanoyl CoA + H+ + NADPH ⇌ 3 Hydroxyphenyldecanoyl CoA + NADP+  (cytosol)
   Genes: k141_193_75

45. R hydroxy phenyl acyl CoA thioesterase  Phenyl C100 (RHACOAEP100)
   3 Hydroxyphenyldecanoyl CoA + H2O → 3 Hydroxy 10 phenyldecanoic acid + CoA + H+  (cytosol)

46. R 3 Hydroxyacid Acyl CoA Synthetase  Phenyl C100 (ACSPHACP100)
   3 Hydroxy 10 phenyldecanoic acid + ATP + CoA → 3 Hydroxyphenyldecanoyl CoA + AMP + Diphosphate  (cytosol)
   Genes: k141_103_20

47. R  Hydroxyacyl CoANADP oxidoreductase (RHACOARP40)
   3 Oxophenylbutanoyl CoA + H+ + NADPH ⇌ 3 Hydroxyphenylbutanoyl CoA + NADP+  (cytosol)
   Genes: k141_193_75

48. R hydroxy phenyl acyl CoA thioesterase  Phenyl C40 (RHACOAEP40)
   3 Hydroxyphenylbutanoyl CoA + H2O → 3 Hydroxyphenylbutanoic acid + CoA + H+  (cytosol)

49. R 3 Hydroxyacid Acyl CoA Synthetase  Phenyl C40 (ACSPHACP40)
   3 Hydroxyphenylbutanoic acid + ATP + CoA → 3 Hydroxyphenylbutanoyl CoA + AMP + Diphosphate  (cytosol)
   Genes: k141_103_20

50. R  Hydroxyacyl CoANADP oxidoreductase (RHACOARP50)
   3 Oxophenylpentanoyl CoA + H+ + NADPH ⇌ 3 Hydroxyphenylpentanoyl CoA + NADP+  (cytosol)
   Genes: k141_193_75

51. R hydroxy phenyl acyl CoA thioesterase  Phenyl C50 (RHACOAEP50)
   3 Hydroxyphenylpentanoyl CoA + H2O → 3 Hydroxy 5 phenylpentanoic acic + CoA + H+  (cytosol)

52. R 3 Hydroxyacid Acyl CoA Synthetase  Phenyl C50 (ACSPHACP50)
   3 Hydroxy 5 phenylpentanoic acic + ATP + CoA → 3 Hydroxyphenylpentanoyl CoA + AMP + Diphosphate  (cytosol)
   Genes: k141_103_20

53. R  Hydroxyacyl CoANADP oxidoreductase (RHACOARP60)
   3 Oxophenylhexanoyl CoA + H+ + NADPH ⇌ 3 Hydroxyphenylhexanoyl CoA + NADP+  (cytosol)
   Genes: k141_193_75

54. R hydroxy phenyl acyl CoA thioesterase  Phenyl C60 (RHACOAEP60)
   3 Hydroxyphenylhexanoyl CoA + H2O → 3 Hydroxy 6 phenylhexanoic acid + CoA + H+  (cytosol)

55. R 3 Hydroxyacid Acyl CoA Synthetase  Phenyl C60 (ACSPHACP60)
   3 Hydroxy 6 phenylhexanoic acid + ATP + CoA → 3 Hydroxyphenylhexanoyl CoA + AMP + Diphosphate  (cytosol)
   Genes: k141_103_20

56. R  Hydroxyacyl CoANADP oxidoreductase (RHACOARP70)
   3 Oxophenylheptanoyl CoA + H+ + NADPH ⇌ 3 Hydroxyphenylheptanoyl CoA + NADP+  (cytosol)
   Genes: k141_193_75

57. R hydroxy phenyl acyl CoA thioesterase  Phenyl C70 (RHACOAEP70)
   3 Hydroxyphenylheptanoyl CoA + H2O → 3 Hydroxy 7 phenylheptanoic acid + CoA + H+  (cytosol)

58. R 3 Hydroxyacid Acyl CoA Synthetase  Phenyl C70 (ACSPHACP70)
   3 Hydroxy 7 phenylheptanoic acid + ATP + CoA → 3 Hydroxyphenylheptanoyl CoA + AMP + Diphosphate  (cytosol)
   Genes: k141_103_20

59. R  Hydroxyacyl CoANADP oxidoreductase (RHACOARP80)
   3 Oxophenyloctanoyl CoA + H+ + NADPH ⇌ 3 Hydroxyphenyloctanoyl CoA + NADP+  (cytosol)
   Genes: k141_193_75

60. R hydroxy phenyl acyl CoA thioesterase  Phenyl C80 (RHACOAEP80)
   3 Hydroxyphenyloctanoyl CoA + H2O → 3 Hydroxy 8 phenyloctanoic acid + CoA + H+  (cytosol)

61. R 3 Hydroxyacid Acyl CoA Synthetase  Phenyl C80 (ACSPHACP80)
   3 Hydroxy 8 phenyloctanoic acid + ATP + CoA → 3 Hydroxyphenyloctanoyl CoA + AMP + Diphosphate  (cytosol)
   Genes: k141_103_20

62. R  Hydroxyacyl CoANADP oxidoreductase (RHACOARP90)
   3 Oxophenylnonanoyl CoA + H+ + NADPH ⇌ 3 Hydroxyphenylnonanoyl CoA + NADP+  (cytosol)
   Genes: k141_193_75

63. R hydroxy phenyl acyl CoA thioesterase  Phenyl C90 (RHACOAEP90)
   3 Hydroxyphenylnonanoyl CoA + H2O → 3 Hydroxy 9 phenylnonanoic acid + CoA + H+  (cytosol)

64. R 3 Hydroxyacid Acyl CoA Synthetase  Phenyl C90 (ACSPHACP90)
   3 Hydroxy 9 phenylnonanoic acid + ATP + CoA → 3 Hydroxyphenylnonanoyl CoA + AMP + Diphosphate  (cytosol)
   Genes: k141_103_20

65. R  Hydroxyacyl CoANADP oxidoreductase (RHACOART60)
   3 Oxo 6 acetylthiohexanoyl CoA + H+ + NADPH ⇌ 3 Hydroxy 6 acetylthiohexanoyl CoA + NADP+  (cytosol)
   Genes: k141_193_75

66. R hydroxy acetylthio acyl CoA thioesterase  Acetylthio C60 (RHACOAET60)
   3 Hydroxy 6 acetylthiohexanoyl CoA + H2O → 3 Hydroxy 6acetylthiohexanoic acid + CoA + H+  (cytosol)

67. R 3 Hydroxyacid Acyl CoA Synthetase  Acetylthio C60 (ACSPHACT60)
   3 Hydroxy 6acetylthiohexanoic acid + ATP + CoA → 3 Hydroxy 6 acetylthiohexanoyl CoA + AMP + Diphosphate  (cytosol)
   Genes: k141_103_20

68. R 3 Hydroxyacid Acyl CoA Synthetase  C160 (ACSPHAC160)
   3 Hydroxyhexadecanoic acid + ATP + CoA → 3 Hydroxyhexadecanoyl CoA + AMP + Diphosphate  (cytosol)
   Genes: k141_103_20

69. R hydroxy acyl CoA thioesterase  C160 (RHACOAE160)
   3 Hydroxyhexadecanoyl CoA + H2O → 3 Hydroxyhexadecanoic acid + CoA + H+  (cytosol)

70. R 3 Hydroxyacid Acyl CoA Synthetase  C50 (ACSPHAC50)
   3 Hydroxypentanoic acid + ATP + CoA → 3 Hydroxpypentoyl CoA + AMP + Diphosphate  (cytosol)
   Genes: k141_103_20

71. R hydroxy acyl CoA thioesterase  C50 (RHACOAE50)
   3 Hydroxpypentoyl CoA + H2O → 3 Hydroxypentanoic acid + CoA + H+  (cytosol)

72. R 3 Hydroxyacid Acyl CoA Synthetase  Acetylthio C40 (ACSPHACT40)
   3 Hydroxy 4 acetylthiobutanoic acid + ATP + CoA → 3 Hydroxy 4 acetylthiobutanyl CoA + AMP + Diphosphate  (cytosol)
   Genes: k141_103_20

73. R hydroxy acetylthio acyl CoA thioesterase  Acetylthio C40 (RHACOAET40)
   3 Hydroxy 4 acetylthiobutanyl CoA + H2O → 3 Hydroxy 4 acetylthiobutanoic acid + CoA + H+  (cytosol)